Lactobacillus plantarum strain MHO2.9 (Tjmoutinho/Lactobacillus): genome-scale metabolic model of Lactiplantibacillus plantarum
File 1590.338.xml in the GitHub repository Tjmoutinho/Lactobacillus.

The model has 1135 reactions, 1167 metabolites and 681 genes. Metabolites by compartment: cytosol 1067, extracellular 100.
The model file names no subsystems; reactions are grouped by the subsystem or pathway that their identifiers have in BiGG, VMH, KEGG or MetaCyc, so a group may be only a fragment of its pathway.

Subsystems (reactions, genes):
- Reactions with no subsystem: 290, 251
- Transport: 111, 125
- Exchange and demand reactions: 101, 0
- Purine metabolism: 49, 41
- Pyrimidine metabolism: 42, 39
- Glycolysis / Gluconeogenesis: 22, 43
- Arginine and proline metabolism: 21, 17
- Glycine, serine and threonine metabolism: 21, 31
- Cysteine and methionine metabolism: 18, 18
- Fatty acid biosynthesis: 18, 5
- Porphyrin and chlorophyll metabolism: 17, 4
- Amino sugar and nucleotide sugar metabolism: 16, 20
- Phenylalanine, tyrosine and tryptophan biosynthesis: 16, 15
- Galactose metabolism: 15, 20
- Histidine metabolism: 15, 15
- Alanine, aspartate and glutamate metabolism: 14, 20
- Pentose phosphate pathway: 14, 19
- Pentose and glucuronate interconversions: 13, 18
- Starch and sucrose metabolism: 11, 17
- Pantothenate and CoA biosynthesis: 11, 8
- One carbon pool by folate: 11, 7
- Folate biosynthesis: 10, 9
- Glycerophospholipid metabolism: 10, 11
- Terpenoid backbone biosynthesis: 9, 13
- Pyruvate metabolism: 9, 18
- Fructose and mannose metabolism: 9, 12
- Glyoxylate and dicarboxylate metabolism: 9, 9
- Propanoate metabolism: 8, 13
- Riboflavin metabolism: 8, 6
- Thiamine metabolism: 8, 7
- Nicotinate and nicotinamide metabolism: 8, 9
- Peptidoglycan biosynthesis: 7, 5
- Lysine biosynthesis: 7, 4
- Vitamin B6 metabolism: 7, 4
- Naphthalene degradation: 7, 7
- Ubiquinone and other terpenoid-quinone biosynthesis: 7, 8
- Primary bile acid biosynthesis: 6, 6
- Anthocyanin biosynthesis: 6, 1
- Glutathione metabolism: 5, 5
- Sphingolipid metabolism: 5, 4
- beta-Alanine metabolism: 4, 4
- Atrazine degradation: 4, 3
- Geraniol degradation: 4, 2
- Steroid biosynthesis: 4, 1
- Retinol metabolism: 4, 7
- Carbon fixation in photosynthetic organisms: 4, 6
- Glycerolipid metabolism: 4, 10
- Methane metabolism: 3, 5
- Phenylalanine metabolism: 3, 5
- Phosphonate and phosphinate metabolism: 3, 3
- Taurine and hypotaurine metabolism: 3, 5
- Lysine degradation: 3, 2
- Aminobenzoate degradation: 3, 2
- Valine, leucine and isoleucine degradation: 3, 1
- Ascorbate and aldarate metabolism: 3, 2
- superpathway of chorismate metabolism: 3, 3
- Streptomycin biosynthesis: 3, 4
- Drug metabolism - cytochrome P450: 3, 6
- Tryptophan metabolism: 3, 2
- D-Glutamine and D-glutamate metabolism: 3, 3
- Limonene and pinene degradation: 2, 1
- Inositol phosphate metabolism: 2, 1
- Arachidonic acid metabolism: 2, 1
- Ether lipid metabolism: 2, 1
- Polycyclic aromatic hydrocarbon degradation: 2, 1
- Chloroalkane and chloroalkene degradation: 2, 6
- Fatty Acid Degradation: 2, 6
- D-Alanine metabolism: 2, 2
- Carotenoid biosynthesis: 2, 2
- Glycosphingolipid biosynthesis - ganglio series: 2, 2
- Benzoate degradation: 2, 2
- Zeatin biosynthesis: 2, 1
- Drug metabolism - other enzymes: 2, 2
- Tyrosine metabolism: 2, 11
- Biosynthesis of siderophore group nonribosomal peptides: 1, 1
- S-adenosyl-L-methionine cycle I: 1, 1
- superpathway of purines degradation in plants: 1, 1
- homospermidine biosynthesis: 1, 1
- (aminomethyl)phosphonate degradation: 1, 1
- Tropane, piperidine and pyridine alkaloid biosynthesis: 1, 1
- 2-deoxy-D-glucose 6-phosphate degradation: 1, 1
- pyruvate fermentation to opines: 1, 1
- 2-O-alpha-mannosyl-D-glycerate degradation: 1, 1
- L-proline biosynthesis II (from arginine): 1, 4
- poly(ribitol phosphate) wall teichoic acid biosynthesis I (B. subtilis): 1, 1
- fructan biosynthesis: 1, 2
- glycerol degradation I: 1, 5
- citrate lyase activation: 1, 1
- Clavulanic acid biosynthesis: 1, 2
- Synthesis and degradation of ketone bodies: 1, 1
- Lipoic acid metabolism: 1, 2
- succinoglycan biosynthesis: 1, 1
- Flavone and flavonol biosynthesis: 1, 2
- Butanoate metabolism: 1, 1
- rubber biosynthesis: 1, 1
- Nitrogen metabolism: 1, 1
- sophoraflavanone G biosynthesis: 1, 1
- galactitol degradation: 1, 1
- glycerol degradation V: 1, 4
- heterolactic fermentation: 1, 2
- ATP biosynthesis: 1, 4
- Citrate cycle (TCA cycle): 1, 1
- Lipopolysaccharide biosynthesis: 1, 1
- superpathway of methylglyoxal degradation: 1, 2
- aerobic respiration I (cytochrome c): 1, 1
- dibenzothiophene desulfurization: 1, 4
- lactose degradation II: 1, 1
- Cyanoamino acid metabolism: 1, 1
- ophiobolin F biosynthesis: 1, 3
- Metabolism of xenobiotics by cytochrome P450: 1, 6
- L-methionine salvage from L-homocysteine: 1, 1
- vicianin bioactivation: 1, 2
- L-lysine biosynthesis V: 1, 1
- Sesquiterpenoid and triterpenoid biosynthesis: 1, 1
- Styrene degradation: 1, 1
- C5-Branched dibasic acid metabolism: 1, 1
- sedoheptulose bisphosphate bypass: 1, 3
- pentose phosphate pathway (oxidative branch) I: 1, 1
- superpathway of pentose and pentitol degradation: 1, 1
- L-leucine degradation I: 1, 0
- enterobacterial common antigen biosynthesis: 1, 0
- L-isoleucine degradation I: 1, 0
- superpathway of ergosterol biosynthesis I: 1, 0

Biomass reaction GramPositiveBiomass auto biomass: 41.2914 ATP + 0.00793966 NAD + 0.00793966 NADP + 0.00793966 CoA + 0.00793966 FAD + 0.00793966 Pyridoxal phosphate + 0.00793966 S-Adenosyl-L-methionine + 0.261005 L-Glutamate + 0.00793966 Heme + 0.00793966 Mn2+ + 0.409331 Glycine + 0.00793966 Zn2+ + 0.267561 L-Alanine + 0.0424026 GTP + 0.323695 L-Lysine + 0.148326 L-Aspartate + 0.00793966 GSH + 0.00793966 Sulfate + 0.193398 L-Arginine + 0.0261242 CTP + 0.261005 L-Glutamine + 0.216753 L-Serine + 0.00793966 TPP + 0.00793966 Cu2+ + 0.113498 L-Methionine + 0.0282247 UTP + 0.00793966 Ca2+ + 0.0544956 L-Tryptophan + 0.176189 L-Phenylalanine + 41.257 H+ + 0.11104 L-Tyrosine + 0.056954 L-Cysteine + 0.00793966 Tetrahydrofolate + 0.00793966 Cl- + 0.34746 L-Leucine + 0.0149559 dATP + 0.00793966 Putrescine + 0.0819482 L-Histidine + 0.161028 L-Proline + 0.148326 L-Asparagine + 0.00793966 Co2+ + 0.307716 L-Valine + 0.186842 L-Threonine + 0.00793966 Calomide + 0.00793966 10-Formyltetrahydrofolate + 0.00793966 K+ + 0.00793966 Riboflavin + 0.011919 dGTP + 0.00793966 Mg + 0.00793966 Spermidine + 0.270429 L-Isoleucine + 0.00793966 5-Methyltetrahydrofolate + 0.011919 dCTP + 0.0149559 TTP + 0.00793966 Siroheme + 0.00180606 Bactoprenyl diphosphate + 0.00793966 Fe2+ + 0.00793966 fe3 + 0.00180606 tcam + 0.00793966 ACP + 0.00793966 2-Demethylmenaquinone 8 + 0.00793966 Menaquinone 8 + 0.00858713 phosphatidylethanolamine dioctadecanoyl + 0.00858713 Phosphatidylglycerol dioctadecanoyl + 0.00793966 Ubiquinone-8 + 0.00180606 Peptidoglycan polymer (n subunits) + 0.00180606 glycerol teichoic acid (n=45), linked, unsubstituted + 0.00180606 glycerol teichoic acid (n=45), linked, D-ala substituted + 0.00180606 glycerol teichoic acid (n=45), linked, glucose substituted + 0.00858713 Diisoheptadecanoylphosphatidylethanolamine + 0.00858713 Dianteisoheptadecanoylphosphatidylethanolamine + 0.00858713 Diisoheptadecanoylphosphatidylglycerol + 0.00858713 Dianteisoheptadecanoylphosphatidylglycerol + 0.00180606 Stearoyllipoteichoic acid (n=24), linked, unsubstituted + 0.00180606 Isoheptadecanoyllipoteichoic acid (n=24), linked, unsubstituted + 0.00180606 Anteisoheptadecanoyllipoteichoic acid (n=24), linked, unsubstituted + 0.00180606 Stearoyllipoteichoic acid (n=24), linked, glucose substituted + 0.00180606 Isoheptadecanoyllipoteichoic acid (n=24), linked, glucose substituted + 0.00180606 Anteisoheptadecanoyllipoteichoic acid (n=24), linked, glucose substituted + 0.00180606 Stearoyllipoteichoic acid (n=24), linked, N-acetyl-D-glucosamine + 0.00180606 Isoheptadecanoyllipoteichoic acid (n=24), linked, N-acetyl-D-glucosamine + 0.00180606 Anteisoheptadecanoyllipoteichoic acid (n=24), linked, N-acetyl-D-glucosamine + 0.00180606 Stearoyllipoteichoic acid (n=24), linked, D-alanine substituted + 0.00180606 Isoheptadecanoyllipoteichoic acid (n=24), linked, D-alanine substituted + 0.00180606 Anteisoheptadecanoyllipoteichoic acid (n=24), linked, D-alanine substituted + 0.00858713 Stearoylcardiolipin (B. subtilis) + 0.00858713 Isoheptadecanoylcardiolipin (B. subtilis) + 0.00858713 Anteisoheptadecanoylcardiolipin (B. subtilis) + Protein biosynthesis + DNA replication + RNA transcription => 45.354 H2O + 41.257 ADP + 41.2491 Phosphate + 0.184896 PPi + 0.00793966 Dimethylbenzimidazole + 0.00793966 Cobinamide + Biomass + 0.00793966 apo-ACP + 0.00722423 Peptidoglycan polymer (n-1 subunits)